draftMeliloti (diCenzo-GC/Tn-Core): Polycyclic aromatic hydrocarbon degradation
Organism: an organism or community that the file does not name
4 reactions and 4 genes.
The model file names no subsystems; reactions are grouped by the subsystem or pathway that their identifiers have in BiGG, VMH, KEGG or MetaCyc, so a group may be only a fragment of its pathway.

1. fluorene NADH oxygen oxidoreductase (rxn11654_c0), EC 1.14.-.-, 1.14.12.-, 1.14.12.12
   H+ + NADH + O2 + Fluorene ⇌ H2O + NAD + 9-Fluorenol  (cytosol)
   Genes: sma0751 or sma5036
   Note: PROTEIN_ASSOCIATION:(sma0751 or sma5036)

2. rxn03921 (rxn03921_c0), EC 1.2.1.-
   H2O + NAD + 1-Hydroxy-2-naphthaldehyde ⇌ 2 H+ + NADH + 1-Hydroxy-2-naphthoate  (cytosol)
   Genes: smc04410
   Note: PROTEIN_ASSOCIATION:smc04410

3. 1 hydroxy 2 naphthoate NADH oxygen oxidoreductase 2 hydroxylating decarboxylating (rxn03906_c0), EC 1.14.13.1, 1.14.13.135
   2 H+ + NADH + O2 + 1-Hydroxy-2-naphthoate → H2O + CO2 + NAD + 1,2-Naphthalenediol  (cytosol)
   Genes: smc02116
   Note: PROTEIN_ASSOCIATION:smc02116

4. 2 formylbenzoate NAD plus oxidoreductase (rxn03915_c0), EC 1.2.1.78
   H2O + NAD + o-Formylbenzoic acid ⇌ 2 H+ + NADH + Phthalate  (cytosol)
   Genes: smc04410
   Note: PROTEIN_ASSOCIATION:smc04410